Nitrogen metabolism in Rhodococcoides fascians D188
Subsystem of KBase model GCF_001620305.1, a genome-scale metabolic model of Rhodococcoides fascians D188. It holds 5 reactions and 10 genes.
The model file names no subsystems; reactions are grouped by the subsystem or pathway that their identifiers have in BiGG, VMH, KEGG or MetaCyc, so a group may be only a fragment of its pathway.

1. ammonium-hydroxide:NADP+ oxidoreductase, EC 1.6.6.-, 1.7.1.15, 1.7.1.4
   3 NADH + 5 H+ + Nitrite → 2 H2O + 3 NAD + NH3  (cytosol)
   Genes: A3L23_RS21095 and A3L23_RS23940 and A3L23_RS23945 and A3L23_RS18070 and A3L23_RS21090

2. carbonate hydro-lyase (carbon-dioxide-forming), EC 4.2.1.1
   H+ + H2CO3 ⇌ H2O + CO2  (cytosol)
   Genes: A3L23_RS23245 and A3L23_RS12485 and A3L23_RS08505 and A3L23_RS23775

3. nitric oxide, NAD(P)H2:oxygen oxidoreductase, EC 1.14.12.17
   NADH + 2 O2 + 2 NO ⇌ NAD + H+ + 2 Nitrate  (cytosol)
   Genes: A3L23_RS02355

4. nitric oxide, NADPH2:oxygen oxidoreductase, EC 1.14.12.17
   NADPH + 2 O2 + 2 NO ⇌ NADP + H+ + 2 Nitrate  (cytosol)
   Genes: A3L23_RS02355

5. Nitrite reductase (NAD(P)H), EC 1.7.1.4
   3 NADPH + 5 H+ + Nitrite → 2 H2O + 3 NADP + NH3  (cytosol)
   Genes: (A3L23_RS21090 and A3L23_RS23945) or (A3L23_RS23940 and A3L23_RS21095)